# Cardiolipin Biosynthesis CL(i-13:0/i-18:0/22:0/25:0) (SMP0462719)

Organism: Homo sapiens
Category: Metabolite Pathway / Metabolic

## Description
Cardiolipin (CL) is an important component of the inner mitochondrial membrane where it constitutes about 20% of the total lipid composition. It is essential for the optimal function of numerous enzymes that are involved in mitochondrial energy metabolism (Wikipedia). Cardiolipin biosynthesis occurs mainly in the mitochondria, but there also exists an alternative synthesis route for CDP-diacylglycerol that takes place in the endoplasmic reticulum. This second route may supplement this pathway. All membrane-localized enzymes are coloured dark green in the image. First, dihydroxyacetone phosphate (or glycerone phosphate) from glycolysis is used by the cytosolic enzyme glycerol-3-phosphate dehydrogenase [NAD(+)] to synthesize sn-glycerol 3-phosphate. Second, the mitochondrial outer membrane enzyme glycerol-3-phosphate acyltransferase esterifies an acyl-group to the sn-1 position of sn-glycerol 3-phosphate to form 1-acyl-sn-glycerol 3-phosphate (lysophosphatidic acid or LPA). Third, the enzyme 1-acyl-sn-glycerol-3-phosphate acyltransferase converts LPA into phosphatidic acid (PA or 1,2-diacyl-sn-glycerol 3-phosphate) by esterifying an acyl-group to the sn-2 position of the glycerol backbone. PA is then transferred to the inner mitochondrial membrane to continue cardiolipin synthesis. Fourth, magnesium-dependent phosphatidate cytidylyltransferase catalyzes the conversion of PA into CDP-diacylglycerol. Fifth, CDP-diacylglycerol--glycerol-3-phosphate 3-phosphatidyltransferase synthesizes phosphatidylglycerophosphate (PGP). Sixth, phosphatidylglycerophosphatase and protein-tyrosine phosphatase dephosphorylates PGP to form phosphatidylglycerol (PG). Last, cardiolipin synthase catalyzes the synthesis of cardiolipin by transferring a phosphatidyl group from a second CDP-diacylglycerol to PG. It requires a divalent metal cation cofactor.

## References
PMID 16678169, PMID 21173190, PMID 22409430, PMID 18238778, PMID 16460752, PMID 24549054, PMID 7772607, PMID 14702039, PMID 17974005